KBase model GCF_001698225.1: Phenylalanine, tyrosine and tryptophan biosynthesis
Organism: Gordonia terrae
19 reactions and 17 genes.
The model file names no subsystems; reactions are grouped by the subsystem or pathway that their identifiers have in BiGG, VMH, KEGG or MetaCyc, so a group may be only a fragment of its pathway.

1. L-arogenate:NADP+ oxidoreductase, EC 1.3.1.78, 1.3.1.79
   NADP + Pretyrosine => NADPH + CO2 + L-Tyrosine  (cytosol)
   Genes: BCM27_RS01945

2. ATP:shikimate 3-phosphotransferase, EC 2.7.1.71
   ATP + Shikimate <=> ADP + H+ + 3-phosphoshikimate  (cytosol)
   Genes: BCM27_RS11995

3. Phosphoenolpyruvate:3-phosphoshikimate 5-O-(1-carboxyvinyl)-transferase, EC 2.5.1.19
   Phosphoenolpyruvate + 3-phosphoshikimate <=> Phosphate + 5-O--1-Carboxyvinyl-3-phosphoshikimate  (cytosol)
   Genes: aroA [BCM27_RS18435]

4. 5-O-(1-Carboxyvinyl)-3-phosphoshikimate phosphate-lyase (chorismate-forming), EC 4.2.3.5
   5-O--1-Carboxyvinyl-3-phosphoshikimate => Phosphate + Chorismate  (cytosol)
   Genes: aroC [BCM27_RS11990]

5. Chorismate pyruvate-lyase (amino-accepting), EC 4.1.3.27
   L-Glutamine + Chorismate => Pyruvate + L-Glutamate + H+ + Anthranilate  (cytosol)
   Genes: BCM27_RS15120 and BCM27_RS00200

6. N-(5-Phospho-D-ribosyl)anthranilate:pyrophosphate phosphoribosyl-transferase, EC 2.4.2.18
   Anthranilate + PRPP => PPi + H+ + N-5-phosphoribosyl-anthranilate  (cytosol)
   Genes: trpD [BCM27_RS15630]

7. N-(5-Phospho-beta-D-ribosyl)anthranilate ketol-isomerase, EC 5.3.1.24
   N-5-phosphoribosyl-anthranilate => 1-(2-carboxyphenylamino)-1-deoxyribulose 5-phosphate  (cytosol)

8. 1-(2-Carboxyphenylamino)-1-deoxy-D-ribulose-5-phosphate carboxy-lyase(cyclizing), EC 4.1.1.48
   H+ + 1-(2-carboxyphenylamino)-1-deoxyribulose 5-phosphate => H2O + CO2 + Indoleglycerol phosphate  (cytosol)
   Genes: trpC [BCM27_RS15110]

9. (1S,2R)-1-C-(indol-3-yl)glycerol 3-phosphate D-glyceraldehyde-3-phosphate-lyase, EC 4.1.2.8, 4.2.1.20
   Indoleglycerol phosphate <=> Glyceraldehyde3-phosphate + indol  (cytosol)
   Genes: trpB [BCM27_RS15105] and trpA [BCM27_RS15100]

10. L-serine hydro-lyase (adding indole; L-tryptophan-forming), EC 4.2.1.122, 4.2.1.20
   L-Serine + indol => H2O + L-Tryptophan  (cytosol)
   Genes: trpB [BCM27_RS15105] and trpA [BCM27_RS15100]

11. Chorismate pyruvatemutase, EC 5.4.99.5
   Chorismate => Prephenate  (cytosol)
   Genes: aroQ [BCM27_RS10445]

12. prephenate hydro-lyase (decarboxylating; phenylpyruvate-forming), EC 4.2.1.51, 4.2.1.91
   H+ + Prephenate => H2O + CO2 + Phenylpyruvate  (cytosol)
   Genes: pheA [BCM27_RS01335]

13. L-arogenate:2-oxoglutarate aminotransferase, EC 2.6.1.57, 2.6.1.78
   Oxaloacetate + Pretyrosine <=> L-Aspartate + Prephenate  (cytosol)
   Genes: hisC [BCM27_RS01915]

14. chorismate pyruvate-lyase (amino-accepting; anthranilate-forming), EC 4.1.3.27
   NH3 + Chorismate => H2O + Pyruvate + H+ + Anthranilate  (cytosol)
   Genes: BCM27_RS15120 and BCM27_RS00200

15. Shikimate:NADP+ 3-oxidoreductase, EC 1.1.1.25, 1.1.1.282
   NADP + Shikimate <=> NADPH + H+ + 3-Dehydroshikimate  (cytosol)
   Genes: BCM27_RS11980

16. Phosphoenolpyruvate:D-erythrose-4-phosphate C-(1-carboxyvinyl)transferase (phosphate hydrolysing, 2-carboxy-2-oxoethyl-forming), EC 2.5.1.54, 4.1.2.15
   H2O + Phosphoenolpyruvate + D-Erythrose4-phosphate => Phosphate + DAHP  (cytosol)
   Genes: BCM27_RS15550 and BCM27_RS08615

17. 2-Dehydro-3-deoxy-D-arabino-heptonate 7-phosphate phosphate-lyase (cyclyzing), EC 4.2.3.4
   DAHP => Phosphate + 5-Dehydroquinate  (cytosol)
   Genes: aroB [BCM27_RS12000]

18. 3-Dehydroquinate hydro-lyase, EC 4.2.1.10
   5-Dehydroquinate => H2O + 3-Dehydroshikimate  (cytosol)
   Genes: aroQ [BCM27_RS01620]

19. L-arogenate:NAD+ oxidoreductase, EC 1.3.1.43, 1.3.1.79
   NAD + Pretyrosine => NADH + CO2 + L-Tyrosine  (cytosol)
   Genes: BCM27_RS01945

Genes: trpB, trpA, BCM27_RS01945, BCM27_RS11995, aroB, BCM27_RS15120, BCM27_RS00200, aroQ, BCM27_RS11980, pheA, aroC, hisC, trpD, aroA, BCM27_RS15550, BCM27_RS08615, trpC